L-glutamate degradation V (via hydroxyglutarate) in an organism or community that the file does not name
Subsystem of GCA_003086385 (mjrimon/Sulfolobus-panGEM), a genome-scale metabolic model of an organism or community that the file does not name. It holds 22 reactions and 2 genes.
The model file names no subsystems; reactions are grouped by the subsystem or pathway that their identifiers have in BiGG, VMH, KEGG or MetaCyc, so a group may be only a fragment of its pathway.

1. (S)-3-Hydroxybutanoyl-CoA:NAD+ oxidoreductase, EC 1.1.1.35
   NAD + (S)-3-Hydroxybutyryl-CoA ⇌ H+ + NADH + Acetoacetyl-CoA  (cytosol)
   Genes: gp_WP_011278437_1

2. (S)-3-Hydroxybutanoyl-CoA hydro-lyase, EC 4.2.1.55
   (S)-3-Hydroxybutyryl-CoA ⇌ H2O + Crotonyl-CoA  (cytosol)
   Genes: gp_WP_011278446_1

3. (3R)-3-Hydroxybutanoyl-CoA hydro-lyase, EC 4.2.1.55
   (R)-3-Hydroxybutanoyl-CoA ⇌ H2O + Crotonyl-CoA  (cytosol)
   Genes: gp_WP_011278446_1

4. rxn03874, EC 4.2.1.55
   H+ + H2O + Crotonyl-CoA ⇌ 3-Hydroxybutanoyl-CoA  (cytosol)
   Genes: gp_WP_011278446_1

5. (S)-3-Hydroxyhexadecanoyl-CoA:NAD+ oxidoreductase, EC 1.1.1.35
   NAD + (S)-3-Hydroxyhexadecanoyl-CoA ⇌ H+ + NADH + 3-Oxopalmitoyl-CoA  (cytosol)
   Genes: gp_WP_011278437_1

6. (S)-3-Hydroxydodecanoyl-CoA:NAD+ oxidoreductase, EC 1.1.1.35
   NAD + (S)-3-Hydroxydodecanoyl-CoA ⇌ H+ + NADH + 3-Oxododecanoyl-CoA  (cytosol)
   Genes: gp_WP_011278437_1

7. (S)-Hydroxydecanoyl-CoA:NAD+ oxidoreductase, EC 1.1.1.35
   NAD + (S)-Hydroxydecanoyl-CoA ⇌ H+ + NADH + 3-Oxodecanoyl-CoA  (cytosol)
   Genes: gp_WP_011278437_1

8. (S)-Hydroxyoctanoyl-CoA:NAD+ oxidoreductase, EC 1.1.1.35
   NAD + (S)-Hydroxyoctanoyl-CoA ⇌ H+ + NADH + 3-Oxooctanoyl-CoA  (cytosol)
   Genes: gp_WP_011278437_1

9. (S)-Hydroxyhexanoyl-CoA:NAD+ oxidoreductase, EC 1.1.1.35
   NAD + (S)-Hydroxyhexanoyl-CoA ⇌ H+ + NADH + 3-Oxohexanoyl-CoA  (cytosol)
   Genes: gp_WP_011278437_1

10. 3alpha,7alpha,24-trihydroxy-5beta-cholestanoyl-CoA:NAD+ oxidoreductase, EC 1.1.1.35
   NAD + 3alpha,7alpha,24-Trihydroxy-5beta-cholestanoyl-CoA ⇌ H+ + NADH + 3alpha,7alpha-Dihydroxy-5beta-24-oxocholestanoyl-CoA  (cytosol)
   Genes: gp_WP_011278437_1

11. 3alpha,7alpha,12alpha,24-tetrahydroxy-5beta-cholestanoyl-CoA:NAD+ oxidoreductase, EC 1.1.1.35
   NAD + 3alpha,7alpha,12alpha,24-Tetrahydroxy-5beta-cholestanoyl-CoA ⇌ H+ + NADH + 3alpha,7alpha,12alpha-Trihydroxy-5beta-24-oxocholestanoyl-CoA  (cytosol)
   Genes: gp_WP_011278437_1

12. 3alpha,7alpha,12alpha,24-tetrahydroxy-5beta-cholestanoyl-CoA:NAD+ oxidoreductase, EC 1.1.1.35
   NAD + (24R,25R)-3alpha,7alpha,12alpha,24-Tetrahydroxy-5beta-cholestan-26- oyl-CoA ⇌ H+ + NADH + 3alpha,7alpha,12alpha-Trihydroxy-5beta-24-oxocholestanoyl-CoA  (cytosol)
   Genes: gp_WP_011278437_1

13. (3S)-3-Hydroxyacyl-CoA:NAD+ oxidoreductase, EC 1.1.1.35
   NAD + (Hydroxymethylphenyl)succinyl-CoA ⇌ H+ + NADH + Benzoylsuccinyl-CoA  (cytosol)
   Genes: gp_WP_011278437_1

14. (S)-3-hydroxyacyl-CoA:NAD+ oxidoreductase, EC 1.1.1.35
   H+ + NADH + 3-Oxoadipyl-CoA → NAD + (3S)-3-Hydroxyadipyl-CoA  (cytosol)
   Genes: gp_WP_011278437_1

15. (3S)-3-Hydroxyacyl-CoA:NAD+ oxidoreductase, EC 1.1.1.35
   NAD + (S)-3-Hydroxyacyl-CoA ⇌ H+ + NADH + 3-Oxoacyl-CoA  (cytosol)
   Genes: gp_WP_011278437_1

16. (S)-3-Hydroxytetradecanoyl-CoA:NAD+ oxidoreductase, EC 1.1.1.35
   H+ + NADH + 3-Oxotetradecanoyl-CoA → NAD + (S)-3-Hydroxytetradecanoyl-CoA  (cytosol)
   Genes: gp_WP_011278437_1

17. rxn07680, EC 1.1.1.35
   NAD + 3-Hydroxy-OPC8-CoA ⇌ H+ + NADH + 3-Oxo-OPC8-CoA  (cytosol)
   Genes: gp_WP_011278437_1

18. rxn07684, EC 1.1.1.35
   NAD + 3-Hydroxy-OPC6-CoA ⇌ H+ + NADH + 3-Oxo-OPC6-CoA  (cytosol)
   Genes: gp_WP_011278437_1

19. rxn07688, EC 1.1.1.35
   NAD + 3-Hydroxy-OPC4-CoA ⇌ H+ + NADH + 3-Oxo-OPC4-CoA  (cytosol)
   Genes: gp_WP_011278437_1

20. 3-hydroxy-5-methylhex-4-enoyl-CoA:NAD+ oxidoreductase, EC 1.1.1.35
   NAD + 3-Hydroxy-5-methylhex-4-enoyl-CoA ⇌ H+ + NADH + 5-Methyl-3-oxo-4-hexenoyl-CoA  (cytosol)
   Genes: gp_WP_011278437_1

21. 3-hydroxyacyl-CoA dehydrogenase (3-oxooctadecanoyl-CoA), EC 1.1.1.35
   NAD + (S)-3-Hydroxyoctadecanoyl-CoA → H+ + NADH + 3-Oxostearoyl-CoA  (cytosol)
   Genes: gp_WP_011278437_1

22. 3-Hydroxy-2-methylpropanoate:NAD+ oxidoreductase, EC 1.1.1.35
   NAD + (2R)-3-hydroxy-2-methylpropanoate ⇌ H+ + NADH + (2S)-2-methyl-3-oxopropanoate  (cytosol)
   Genes: gp_WP_011278437_1

Genes: gp_WP_011278437_1, gp_WP_011278446_1